Lysine degradation in an organism or community that the file does not name
Subsystem of SRR9220790.asm1 (Gibbons-Lab/2021_microbiome_course_data), a genome-scale metabolic model of an organism or community that the file does not name. It holds 3 reactions and 4 genes.
The model file names no subsystems; reactions are grouped by the subsystem or pathway that their identifiers have in BiGG, VMH, KEGG or MetaCyc, so a group may be only a fragment of its pathway.

- Acetoacetate + Butanoyl-CoA -> Acetoacetyl-CoA + Butyrate (n-C4:0) in the cytosol. BUTCT2, encoded by k141_115_31 and k141_115_32.
- Glutaryl-CoA mitochondria <-> Crotonoyl-CoA + CO2 + H+ in the cytosol. GCDH, encoded by k141_218_80.
- 2 Oxoadipate + Lipoamide + H+ -> S-Glutaryldihydrolipoamide + CO2 in the cytosol. OGDE1, encoded by k141_212_161.

Genes: k141_115_31, k141_115_32, k141_218_80, k141_212_161